Alanine and aspartate metabolism in Bacteroides pyogenes JCM 6292
Subsystem of AGORA2 Bacteroides pyogenes JCM 6292, a genome-scale metabolic model of Bacteroides pyogenes JCM 6292, version 2.01. It holds 4 reactions and 7 genes.

1. D-alanine--D-alanine ligase (EC 6.3.2.4)
   2 D-alanine + ATP → ADP + D-Alanyl-D-alanine + H+ + phosphate  (cytosol)
   MetaNetX MNXR614

2. asparagine synthetase, EC 6.3.1.1
   L-aspartate + ATP + Ammonium → AMP + L-asparagine + H+ + Diphosphate  (cytosol)
   Genes: JCM6292_RS05250
   MetaNetX MNXR81756

3. L-aspartase, EC 4.3.1.1
   L-aspartate → Fumarate + Ammonium  (cytosol)
   Genes: JCM6292_RS09230
   Rhea 16604; KEGG R00490; MetaNetX MNXR96099

4. Aspartate Transaminase, EC 2.6.1.1
   2-Oxoglutarate + L-aspartate ⇌ L-glutamate + Oxaloacetate  (cytosol)
   Genes: JCM6292_RS00810 or JCM6292_RS01085 or JCM6292_RS03290 or JCM6292_RS07050 or JCM6292_RS09255
   Rhea 21827; KEGG R00355; MetaNetX MNXR96079